De Novo Triacylglycerol Biosynthesis TG(i-20:0/i-24:0/i-24:0) (SMP0107568, PW108609)

Organism: Rattus norvegicus
Category: Metabolic

Summary
A triglyceride (TG, triacylglycerol, TAG, or triacylglyceride) is an ester derived from glycerol and three fatty acids. Triglycerides are the main constituents of body fat in humans and other animals, as well as vegetable fat. They are also present in the blood to enable the bidirectional transference of adipose fat and blood glucose from the liver, and are a major component of human skin oils (Wikipedia). De novo biosynthesis of triglycerides is also known as the phosphatidic acid pathway, and it is mainly associated with the liver and adipose tissue. All membrane-localized enzymes are coloured dark green in the image. First, dihydroxyacetone phosphate (or glycerone phosphate) from glycolysis is used by the cytosolic enzyme glycerol-3-phosphate dehydrogenase [NAD(+)] to synthesize sn-glycerol 3-phosphate. Second, the mitochondrial outer membrane enzyme glycerol-3-phosphate acyltransferase esterifies an acyl-group to the sn-1 position of sn-glycerol 3-phosphate to form 1-acyl-sn-glycerol 3-phosphate (lysophosphatidic acid or LPA). The next three steps are localized to the endoplasmic reticulum membrane. The enzyme 1-acyl-sn-glycerol-3-phosphate acyltransferase converts LPA into phosphatidic acid (1,2-diacyl-sn-glycerol 3-phosphate) by esterifying an acyl-group to the sn-2 position of the glycerol backbone. Next, magnesium-dependent phosphatidate phosphatase catalyzes the conversion of phosphatidic acid into diacylglycerol. Last, the enzyme diacylglycerol O-acyltransferase synthesizes triacylglycerol from diacylglycerol and a fatty acyl-CoA.

Proteins
Glycerol-3-phosphate dehydrogenase [NAD(+)] (Gpd1l, D3ZAP9); Glycerol-3-phosphate acyltransferase 2, mitochondrial (Gpat2, D3ZI76); 1-acylglycerol-3-phosphate O-acyltransferase 1; Lipin 2; Diacylglycerol O-acyltransferase 1 (Dgat1, Q9ERM3)

Metabolites
Coenzyme A; DG(i-20:0/i-24:0/0:0); Dihydroxyacetone phosphate; Glycerol 3-phosphate; Hydrogen Ion; Isoeicosanoyl-CoA; Isotetracosanoyl-CoA; LPA(i-20:0/0:0); NAD; NADH; PA(i-20:0/i-24:0); Phosphate; TG(i-20:0/i-24:0/i-24:0); Water

Reactions
1. NADH + Dihydroxyacetone phosphate + Hydrogen Ion => NAD + Glycerol 3-phosphate; catalyst: Glycerol-3-phosphate dehydrogenase [NAD(+)], cytoplasmic (Gpd1l)
2. Isoeicosanoyl-CoA + Glycerol 3-phosphate => Coenzyme A + LPA(i-20:0/0:0); catalyst: Glycerol-3-phosphate acyltransferase 2, mitochondrial (Gpat2)
3. Transport: LPA(i-20:0/0:0) [Mitochondrial Outer Membrane] => LPA(i-20:0/0:0) [Endoplasmic Reticulum Membrane]
4. Isotetracosanoyl-CoA + LPA(i-20:0/0:0) => Coenzyme A + PA(i-20:0/i-24:0); catalyst: 1-acylglycerol-3-phosphate O-acyltransferase 1
5. PA(i-20:0/i-24:0) + Water => DG(i-20:0/i-24:0/0:0) + Phosphate; catalyst: Lipin 2
6. Isotetracosanoyl-CoA + DG(i-20:0/i-24:0/0:0) => Coenzyme A + TG(i-20:0/i-24:0/i-24:0); catalyst: Diacylglycerol O-acyltransferase (Dgat1)

Linked pathways
Glycolysis via Dihydroxyacetone phosphate